One subsystem of EMBL GEMs Alistipes timonensis JC136 DSM 25383, a genome-scale metabolic model of Alistipes timonensis JC136 DSM 25383: 25 reactions and 12 genes.
The model file names no subsystems; reactions are grouped by the subsystem or pathway that their identifiers have in BiGG, VMH, KEGG or MetaCyc, so a group may be only a fragment of its pathway.

1. Calcium / sodium antiporter (1:1)
   Calcium [cytosol] + Sodium [periplasm] <=> Sodium [cytosol] + Calcium [periplasm]
   Genes: BLU78_RS04195 [WP_020693452_1]

2. Chloride transport out via proton antiport (2:1) (periplasm)
   H+ [cytosol] + 2 Chloride [periplasm] => 2 Chloride [cytosol] + H+ [periplasm]
   Genes: BLU78_RS03650 [WP_010263281_1]

3. Copper transport in via permease (no H+)
   Cu2+ [periplasm] => Cu2+ [cytosol]
   Genes: zupT [WP_010262982_1]

4. Iron (II) transport via ABC system (periplasm)
   ATP [cytosol] + H2O [cytosol] + Fe2+ [periplasm] => ADP [cytosol] + Fe2+ [cytosol] + H+ [cytosol] + Phosphate [cytosol]
   Genes: era [WP_010258716_1] or obgE [WP_010259185_1]

5. Iron (+2) transport in via permease (no H+)
   Fe2+ [periplasm] => Fe2+ [cytosol]
   Genes: zupT [WP_010262982_1]

6. Fe-enterobactin transport via ABC system (periplasm), EC 3.6.3.34
   ATP [cytosol] + H2O [cytosol] + Fe-enterobactin [periplasm] => ADP [cytosol] + Fe-enterobactin [cytosol] + H+ [cytosol] + Phosphate [cytosol]

7. Fe-enterobactin reduction (Fe(III)-unloading)
   2 Fe-enterobactin + Reduced FMN => 2 Enterochelin + 2 Fe2+ + FMN + 2 H+  (cytosol)

8. Enterochelin transport (secretion periplasm)
   Enterochelin [periplasm] + H+ [periplasm] => H+ [cytosol] + Enterochelin [extracellular space]
   Genes: BLU78_RS13595 [WP_010264477_1]

9. Potassium transport in via proton symport (periplasm)
   H+ [periplasm] + Potassium [periplasm] => H+ [cytosol] + Potassium [cytosol]
   Genes: trkA [WP_010265804_1]

10. Magnesium (Mg+2) ABC transporter (ubtake, periplasm), EC 3.6.3.2
   ATP [cytosol] + H2O [cytosol] + Magnesium [periplasm] => ADP [cytosol] + H+ [cytosol] + Magnesium [cytosol] + Phosphate [cytosol]
   Genes: BLU78_RS12235 [WP_010265663_1] or BLU78_RS09510 [WP_010266742_1]

11. Sodium transport out via proton antiport (cytoplasm to periplasm)
   Sodium [cytosol] + H+ [periplasm] => H+ [cytosol] + Sodium [periplasm]
   Genes: WP_010261095.1 or BLU78_RS02580 [WP_010264360_1]

12. Ammonia reversible transport (periplasm)
   Ammonium [periplasm] <=> Ammonium [cytosol]
   Genes: none (spontaneous)

13. Salmochelin S4 Fe III transport via ABC system periplasm
   ATP [cytosol] + H2O [cytosol] + Salmochelin-S4-Fe-III [periplasm] => ADP [cytosol] + H+ [cytosol] + Phosphate [cytosol] + Salmochelin-S4-Fe-III [cytosol]

14. Salmochelin S4 Fe III reduction Fe III unloading
   Reduced FMN + 2 Salmochelin-S4-Fe-III => 2 Fe2+ + FMN + 2 H+ + 2 Salmochelin-S4  (cytosol)

15. Salmochelin S4 transport secretion periplasm
   H+ [periplasm] + Salmochelin-S4 [periplasm] => H+ [cytosol] + Salmochelin-S4 [extracellular space]

16. Cadmium (Cd+2) transport out via proton antiport (periplasm)
   Cadmium [cytosol] + H+ [periplasm] => H+ [cytosol] + Cadmium [periplasm]
   Genes: BLU78_RS05385 [WP_010261592_1]

17. Cadmium (+2) transport in via permease (no H+)
   Cadmium [periplasm] => Cadmium [cytosol]
   Genes: zupT [WP_010262982_1]

18. Cobalt (Co+2) transport out via proton antiport (periplasm)
   Co2+ [cytosol] + H+ [periplasm] => H+ [cytosol] + Co2+ [periplasm]
   Genes: BLU78_RS05385 [WP_010261592_1]

19. Cobalt transport in via permease (no H+)
   Co2+ [periplasm] => Co2+ [cytosol]
   Genes: zupT [WP_010262982_1]

20. Manganese (Mn+2) transport out via proton antiport (periplasm)
   Mn2+ [cytosol] + H+ [periplasm] => H+ [cytosol] + Mn2+ [periplasm]
   Genes: BLU78_RS05385 [WP_010261592_1]

21. Manganese transport in via permease (no H+)
   Mn2+ [periplasm] => Mn2+ [cytosol]
   Genes: zupT [WP_010262982_1]

22. Nickle (Ni+2) transport out via proton antiport (periplasm)
   Nickel [cytosol] + H+ [periplasm] => H+ [cytosol] + Nickel [periplasm]
   Genes: BLU78_RS05385 [WP_010261592_1]

23. Nickel (+2) transport in via permease (no H+)
   Nickel [periplasm] => Nickel [cytosol]

24. Zinc (Zn+2) transport out via proton antiport (periplasm)
   Zinc [cytosol] + H+ [periplasm] => H+ [cytosol] + Zinc [periplasm]
   Genes: BLU78_RS05385 [WP_010261592_1]

25. Zinc transport in via permease (no H+)
   Zinc [periplasm] => Zinc [cytosol]
   Genes: zupT [WP_010262982_1]

Subsystem: Inorganic Ion Transport and Metabolism